One subsystem of Generated by homology with MetaCyc database (JunGeng/Microbiota-D3), a genome-scale metabolic model of Bacteroides uniformis ATCC 8492: 5 reactions and 9 genes.

reaction | equation | compartment | EC | gene rule | PMID
fumarase;fumarate hydratase;fumarase C;fumarase A;fumarase B | (S)-malate <-> fumarate + H2O | system | 4.2.1.2 | QWU49_RS07525 [WP_005824254.1] | -
2-oxoglutarate synthase;2-oxoglutarate:acceptor oxidoreductase;2-oxoglutarate:ferredoxin oxidoreductase | 2-oxoglutarate + coenzyme A + 2 Oxidized-ferredoxins <-> CO2 + H+ + 2 Reduced-ferredoxins + succinyl-CoA | system | 1.2.7.3 | QWU49_RS11430 [WP_005826601.1] or QWU49_RS11420 [WP_005826605.1] or QWU49_RS03720 [WP_005830698.1] or QWU49_RS03725 [WP_005830701.1] | -
malate dehydrogenase;malate dehydrogenase (NAD-linked);malate dehydrogenase (NAD) | (S)-malate + NAD+ <-> NADH + oxaloacetate + H+ | system | 1.1.1.37 | QWU49_RS02225 [WP_005825092.1] or mdh [WP_005829779.1] | -
citrate synthase | acetyl-CoA + oxaloacetate + H2O -> citrate + coenzyme A + H+ | system | 2.3.3.16, 2.3.3.1 | QWU49_RS18900 [WP_005827148.1] | -
citrate hydro-lyase;citrate dehydratase;citrate hydro-lyase (cis-aconitate-forming);aconitase;aconitate hydratase;Cytoplasmic aconitate hydratase | citrate <-> cis-aconitate + H2O | system | - | QWU49_RS18910 [WP_005827152.1] | -

Subsystem: TCA cycle V (2-oxoglutarate:ferredoxin oxidoreductase)